Pyrimidine metabolism in an organism or community that the file does not name
Subsystem of bin19.mdl (vicru93/Community-scale-metabolic-modelling-in-AD), a genome-scale metabolic model of an organism or community that the file does not name. It holds 35 reactions and 48 genes.
The model file names no subsystems; reactions are grouped by the subsystem or pathway that their identifiers have in BiGG, VMH, KEGG or MetaCyc, so a group may be only a fragment of its pathway.

1. ATP:CMP phosphotransferase, EC 2.7.4.14, 2.7.4.25
   ATP + CMP + H+ <=> ADP + CDP  (cytosol)
   Genes: bin19.fa_assembly.RAST.CDS.1202_mRNA and bin19.fa_assembly.RAST.CDS.611_mRNA and bin19.fa_assembly.RAST.CDS.1202 and bin19.fa_assembly.RAST.CDS.611
   Rhea 11601, 11603; KEGG R00512; MetaNetX MNXR97047

2. ATP:CDP phosphotransferase, EC 2.7.4.6
   ATP + CDP => ADP + CTP  (cytosol)
   Rhea 25238, 25240; KEGG R00570; MetaNetX MNXR101936

3. 2'-Deoxyuridine 5'-triphosphate:oxydized-thioredoxin 2'-oxidoreductase, EC 1.17.4.2
   CTP + trdrd => H2O + dCTP + trdox  (cytosol)
   Genes: bin19.fa_assembly.RAST.CDS.164_mRNA and bin19.fa_assembly.RAST.CDS.164
   KEGG R02022; MetaNetX MNXR104076

4. dCTP:cytidine 5'-phosphotransferase, EC 2.7.1.48
   dCTP + Cytidine <=> CMP + H+ + dCDP  (cytosol)
   Genes: bin19.fa_assembly.RAST.CDS.239 and bin19.fa_assembly.RAST.CDS.239_mRNA
   KEGG R02371; MetaNetX MNXR97200

5. ATP:dCMP phosphotransferase, EC 2.7.4.14, 2.7.4.25
   ATP + H+ + dCMP <=> ADP + dCDP  (cytosol)
   Genes: bin19.fa_assembly.RAST.CDS.1202_mRNA and bin19.fa_assembly.RAST.CDS.611_mRNA and bin19.fa_assembly.RAST.CDS.1202 and bin19.fa_assembly.RAST.CDS.611
   Rhea 25097, 25095; KEGG R01665; MetaNetX MNXR97053

6. dCTP:uridine 5'-phosphotransferase, EC 2.7.1.48
   Uridine + dCTP <=> H+ + UMP + dCDP  (cytosol)
   Genes: bin19.fa_assembly.RAST.CDS.239 and bin19.fa_assembly.RAST.CDS.239_mRNA
   KEGG R02327; MetaNetX MNXR97206

7. dATP:uridine 5'-phosphotransferase, EC 2.7.1.48
   dATP + Uridine <=> H+ + UMP + dADP  (cytosol)
   Genes: bin19.fa_assembly.RAST.CDS.239 and bin19.fa_assembly.RAST.CDS.239_mRNA
   KEGG R01549; MetaNetX MNXR97177

8. dGTP:uridine 5'-phosphotransferase, EC 2.7.1.48
   dGTP + Uridine <=> H+ + UMP + dGDP  (cytosol)
   Genes: bin19.fa_assembly.RAST.CDS.239 and bin19.fa_assembly.RAST.CDS.239_mRNA
   KEGG R01880; MetaNetX MNXR97351

9. ATP:UMP phosphotransferase, EC 2.7.4.14, 2.7.4.22, 2.7.4.4
   ATP + H+ + UMP <=> ADP + UDP  (cytosol)
   Genes: bin19.fa_assembly.RAST.CDS.281 and bin19.fa_assembly.RAST.CDS.246
   Rhea 24403, 24401; KEGG R00158; MetaNetX MNXR105118

10. dUTP:uridine 5'-phosphotransferase, EC 2.7.1.48
   Uridine + dUTP <=> H+ + UMP + dUDP  (cytosol)
   Genes: bin19.fa_assembly.RAST.CDS.239 and bin19.fa_assembly.RAST.CDS.239_mRNA
   KEGG R02332; MetaNetX MNXR97823

11. dUTP:cytidine 5'-phosphotransferase, EC 2.7.1.48
   dUTP + Cytidine <=> CMP + H+ + dUDP  (cytosol)
   Genes: bin19.fa_assembly.RAST.CDS.239 and bin19.fa_assembly.RAST.CDS.239_mRNA
   KEGG R02372; MetaNetX MNXR97821

12. dGTP:cytidine 5'-phosphotransferase, EC 2.7.1.48
   dGTP + Cytidine <=> CMP + H+ + dGDP  (cytosol)
   Genes: bin19.fa_assembly.RAST.CDS.239 and bin19.fa_assembly.RAST.CDS.239_mRNA
   KEGG R02091; MetaNetX MNXR97326

13. dATP:cytidine 5'-phosphotransferase, EC 2.7.1.48
   dATP + Cytidine <=> CMP + H+ + dADP  (cytosol)
   Genes: bin19.fa_assembly.RAST.CDS.239 and bin19.fa_assembly.RAST.CDS.239_mRNA
   KEGG R01548; MetaNetX MNXR97172

14. NADPH:oxidized-thioredoxin oxidoreductase, EC 1.6.4.5, 1.8.1.9
   NADPH + H+ + trdox <=> NADP + trdrd  (cytosol)
   Genes: bin19.fa_assembly.RAST.CDS.814_mRNA and bin19.fa_assembly.RAST.CDS.814
   Rhea 20348; KEGG R02016; MetaNetX MNXR104766

15. 2'-Deoxyuridine 5'-triphosphate:oxydized-thioredoxin 2'-oxidoreductase, EC 1.17.4.2
   UTP + trdrd => H2O + dUTP + trdox  (cytosol)
   Genes: bin19.fa_assembly.RAST.CDS.164_mRNA and bin19.fa_assembly.RAST.CDS.164
   KEGG R02023; MetaNetX MNXR104079

16. dUTP nucleotidohydrolase, EC 3.6.1.19, 3.6.1.23
   H2O + dUTP => PPi + 2 H+ + dUMP  (cytosol)
   Genes: bin19.fa_assembly.RAST.CDS.116_mRNA and bin19.fa_assembly.RAST.CDS.116
   Rhea 10251, 10249; KEGG R02100; MetaNetX MNXR97822

17. 5,10-methylenetetrahydrofolate,NADPH:dUMP C-methyltransferase, EC 2.1.1.148
   5-10-Methylenetetrahydrofolate + dUMP + FADH2 => FAD + H+ + Tetrahydrofolate + dTMP  (cytosol)
   Rhea 29046; KEGG R06613; MetaNetX MNXR139463, MNXR142099

18. ATP:dTMP phosphotransferase, EC 2.7.4.12, 2.7.4.13, 2.7.4.9
   ATP + H+ + dTMP => ADP + dTDP  (cytosol)
   Rhea 13520, 13518; KEGG R02094; MetaNetX MNXR97804

19. ATP:dTDP phosphotransferase, EC 2.7.4.6
   ATP + dTDP => ADP + TTP  (cytosol)
   Rhea 27683, 27685; KEGG R02093; MetaNetX MNXR141917, MNXR101937

20. dTTP:uridine 5'-phosphotransferase, EC 2.7.1.48
   Uridine + TTP => H+ + UMP + dTDP  (cytosol)
   Genes: bin19.fa_assembly.RAST.CDS.239 and bin19.fa_assembly.RAST.CDS.239_mRNA
   KEGG R02097; MetaNetX MNXR141920, MNXR97811

21. dTTP:cytidine 5'-phosphotransferase, EC 2.7.1.48
   TTP + Cytidine => CMP + H+ + dTDP  (cytosol)
   Genes: bin19.fa_assembly.RAST.CDS.239 and bin19.fa_assembly.RAST.CDS.239_mRNA
   KEGG R02096; MetaNetX MNXR97808, MNXR141919

22. CTP diphosphohydrolase (diphosphate-forming), EC 3.6.1.65, 3.6.1.-, 3.6.1.8
   H2O + CTP => PPi + CMP + 2 H+  (cytosol)
   Genes: bin19.fa_assembly.RAST.CDS.501 and bin19.fa_assembly.RAST.CDS.501_mRNA
   Rhea 27763, 27765; KEGG R00515; MetaNetX MNXR102053

23. dCMP aminohydrolase, EC 3.5.4.12
   H2O + H+ + dCMP => NH3 + dUMP  (cytosol)
   Genes: bin19.fa_assembly.RAST.CDS.1375 and bin19.fa_assembly.RAST.CDS.1375_mRNA
   Rhea 22925, 22927; KEGG R01663; MetaNetX MNXR97185

24. Orotidine-5'-phosphate:diphosphate phospho-alpha-D-ribosyl-transferase, EC 2.4.2.10
   PRPP + Orotate => PPi + H+ + Orotidylic acid  (cytosol)
   Genes: bin19.fa_assembly.RAST.CDS.635_mRNA and bin19.fa_assembly.RAST.CDS.635
   Rhea 10383; KEGG R01870; MetaNetX MNXR102231

25. orotidine-5'-phosphate carboxy-lyase (UMP-forming), EC 4.1.1.23
   H+ + Orotidylic acid => CO2 + UMP  (cytosol)
   Genes: bin19.fa_assembly.RAST.CDS.320 and bin19.fa_assembly.RAST.CDS.320_mRNA and bin19.fa_assembly.RAST.CDS.1360_mRNA and bin19.fa_assembly.RAST.CDS.1360
   Rhea 11597, 11599; KEGG R00965; MetaNetX MNXR102190

26. (S)-Dihydroorotate amidohydrolase, EC 3.5.2.3
   H2O + S-Dihydroorotate <=> H+ + N-Carbamoyl-L-aspartate  (cytosol)
   Genes: bin19.fa_assembly.RAST.CDS.913 and bin19.fa_assembly.RAST.CDS.913_mRNA
   Rhea 24299; KEGG R01993; MetaNetX MNXR97428

27. hydrogen-carbonate:L-glutamine amido-ligase (ADP-forming, carbamate-phosphorylating), EC 6.3.5.5
   H2O + 2 ATP + L-Glutamine + H2CO3 => 2 ADP + Phosphate + L-Glutamate + 2 H+ + Carbamoylphosphate  (cytosol)
   Genes: bin19.fa_assembly.RAST.CDS.821 and bin19.fa_assembly.RAST.CDS.1206_mRNA and bin19.fa_assembly.RAST.CDS.1205_mRNA and bin19.fa_assembly.RAST.CDS.1206 and bin19.fa_assembly.RAST.CDS.599_mRNA and bin19.fa_assembly.RAST.CDS.599 and bin19.fa_assembly.RAST.CDS.821_mRNA and bin19.fa_assembly.RAST.CDS.1205
   Rhea 18634, 18636; KEGG R00575; MetaNetX MNXR96485

28. Carbamoyl-phosphate:L-aspartate carbamoyltransferase, EC 2.1.3.2
   L-Aspartate + Carbamoylphosphate => Phosphate + H+ + N-Carbamoyl-L-aspartate  (cytosol)
   Genes: (bin19.fa_assembly.RAST.CDS.1240_mRNA and bin19.fa_assembly.RAST.CDS.1240) or (bin19.fa_assembly.RAST.CDS.1239_mRNA and bin19.fa_assembly.RAST.CDS.1239)
   Rhea 20016; KEGG R01397; MetaNetX MNXR96080

29. deoxyuridine:orthophosphate 2-deoxy-D-ribosyltransferase, EC 2.4.2.4, 2.4.2.3, 2.4.2.23, 2.4.2.1
   Phosphate + Deoxyuridine <=> Uracil + deoxyribose-1-phosphate  (cytosol)
   Genes: bin19.fa_assembly.RAST.CDS.740_mRNA and bin19.fa_assembly.RAST.CDS.742_mRNA and bin19.fa_assembly.RAST.CDS.740 and bin19.fa_assembly.RAST.CDS.742
   Rhea 22827; KEGG R02484; MetaNetX MNXR138258, MNXR97818

30. UMP:diphosphate phospho-alpha-D-ribosyltransferase, EC 2.4.2.9
   Uracil + PRPP => PPi + H+ + UMP  (cytosol)
   Genes: bin19.fa_assembly.RAST.CDS.566_mRNA and bin19.fa_assembly.RAST.CDS.1308 and bin19.fa_assembly.RAST.CDS.566 and bin19.fa_assembly.RAST.CDS.1308_mRNA
   Rhea 13020; KEGG R00966; MetaNetX MNXR105142

31. ATP:UDP phosphotransferase, EC 2.7.4.6
   ATP + UDP => ADP + UTP  (cytosol)
   Rhea 25099, 25101; KEGG R00156; MetaNetX MNXR101935

32. Uridine triphosphate pyrophosphohydrolase, EC 3.6.1.19, 3.6.1.8
   H2O + UTP => PPi + 2 H+ + UMP  (cytosol)
   Genes: bin19.fa_assembly.RAST.CDS.501 and bin19.fa_assembly.RAST.CDS.501_mRNA
   Rhea 29398, 29396; KEGG R00662; MetaNetX MNXR102055

33. UTP:uridine 5'-phosphotransferase, EC 2.7.1.48
   UTP + Uridine => UDP + H+ + UMP  (cytosol)
   Genes: bin19.fa_assembly.RAST.CDS.239 and bin19.fa_assembly.RAST.CDS.239_mRNA
   KEGG R00967; MetaNetX MNXR105177

34. UTP:L-glutamine amido-ligase (ADP-forming), EC 6.3.4.2
   H2O + ATP + L-Glutamine + UTP => ADP + Phosphate + L-Glutamate + CTP + 2 H+  (cytosol)
   Genes: bin19.fa_assembly.RAST.CDS.849 and bin19.fa_assembly.RAST.CDS.849_mRNA
   Rhea 26429, 26427; KEGG R00573; MetaNetX MNXR96945

35. UTP:ammonia ligase(ADP-forming), EC 6.3.4.2
   ATP + NH3 + UTP => ADP + Phosphate + CTP + 2 H+  (cytosol)
   Genes: bin19.fa_assembly.RAST.CDS.849 and bin19.fa_assembly.RAST.CDS.849_mRNA
   Rhea 16598, 16600; KEGG R00571; MetaNetX MNXR96944